One subsystem of Gut microbiome atlas model msp_0409, a genome-scale metabolic model of Pyramidobacter piscolens (metagenomic species pangenome msp_0409): 41 reactions.
The model file names no subsystems; reactions are grouped by the subsystem or pathway that their identifiers have in BiGG, VMH, KEGG or MetaCyc, so a group may be only a fragment of its pathway.

- H2O + UDP-glucose → Glucose-1-phosphate + UMP in the cytosol. UDPglucose pyrophosphohydrolase (EC 3.6.1.8, 3.6.1.9, 3.6.1.45), no gene assigned.
- ATP + UMP ⇌ ADP + UDP in the cytosol. ATP:nucleoside-phosphate phosphotransferase (EC 2.7.4.4, 2.7.4.14, 2.7.4.22, 2.7.4.-), no gene assigned.
- H2O + UMP → Phosphate + H+ + Uridine in the cytosol. Uridine 5'-monophosphate phosphohydrolase (EC 3.1.3.5, 3.1.3.5), no gene assigned.
- ATP + Uridine → ADP + UMP in the cytosol. ATP:uridine 5'-phosphotransferase (EC 2.7.1.48), no gene assigned.
- UTP + Uridine → UDP + UMP in the cytosol. UTP:uridine 5'-phosphotransferase (EC 2.7.1.48), no gene assigned.
- GTP + Uridine → GDP + UMP in the cytosol. GTP:uridine 5'-phosphotransferase (EC 2.7.1.48), no gene assigned.
- ITP + Uridine → IDP + UMP in the cytosol. ITP:uridine 5'-phosphotransferase (EC 2.7.1.48), no gene assigned.
- H2O + Uridine ⇌ Uracil + D-Ribose in the cytosol. Uridine ribohydrolase (EC 3.2.2.3, 3.2.2.8), no gene assigned.
- Uracil + PRPP → PPi + UMP in the cytosol. UMP:pyrophosphate phosphoribosyltransferase (EC 2.4.2.9), no gene assigned.
- Phosphate + H+ + Uridine ⇌ Uracil + Ribose 1-phosphate in the cytosol. Uridine:orthophosphate ribosyltransferase (EC 2.4.2.2, 2.4.2.3), no gene assigned.
- Phosphate + H+ + Deoxyuridine ⇌ Uracil + deoxyribose-1-phosphate in the cytosol. deoxyuridine:orthophosphate 2-deoxy-D-ribosyltransferase (EC 2.4.2.1, 2.4.2.4, 2.4.2.23, 2.4.2.2), no gene assigned.
- dGTP + Uridine → UMP + dGDP in the cytosol. dGTP:uridine 5'-phosphotransferase (EC 2.7.1.48), no gene assigned.
- Uridine + dUTP → UMP + dUDP in the cytosol. dUTP:uridine 5'-phosphotransferase (EC 2.7.1.48), no gene assigned.
- ATP + dUMP ⇌ ADP + dUDP in the cytosol. ATP:dTMP phosphotransferase (EC 2.7.4.4, 2.7.4.9), no gene assigned.
- H2O + CMP → Phosphate + H+ + Cytidine in the cytosol. Cytidine-5'-monophosphate phosphohydrolase (EC 3.1.3.5, 3.1.3.5), no gene assigned.
- ATP + Cytidine → ADP + CMP in the cytosol. ATP:cytidine 5'-phosphotransferase (EC 2.7.1.48), no gene assigned.
- UTP + Cytidine → UDP + CMP in the cytosol. UTP:cytidine 5'-phosphotransferase (EC 2.7.1.48), no gene assigned.
- GTP + Cytidine → GDP + CMP in the cytosol. GTP:cytidine 5'-phosphotransferase (EC 2.7.1.48), no gene assigned.
- ITP + Cytidine → CMP + IDP in the cytosol. ITP:cytidine 5'-phosphotransferase (EC 2.7.1.48), no gene assigned.
- dGTP + Cytidine → CMP + dGDP in the cytosol. dGTP:cytidine 5'-phosphotransferase (EC 2.7.1.48), no gene assigned.
- dUTP + Cytidine → CMP + dUDP in the cytosol. dUTP:cytidine 5'-phosphotransferase (EC 2.7.1.48), no gene assigned.
- ATP + CMP ⇌ ADP + CDP in the cytosol. ATP:CMP phosphotransferase (EC 2.7.4.14), no gene assigned.
- H2O + ATP + L-Glutamine + UTP → ADP + Phosphate + L-Glutamate + CTP + 2 H+ in the cytosol. UTP:ammonia ligase(ADP-forming) (EC 6.3.4.2), no gene assigned.
- H2O + CTP → PPi + CMP in the cytosol. CTP pyrophosphohydrolase (EC 3.6.1.8), no gene assigned.
- H2O + 2 ATP + L-Glutamine + H2CO3 → 2 ADP + Phosphate + L-Glutamate + H+ + Carbamoylphosphate in the cytosol. Carbon-dioxide:L-glutamine amido-ligase (ADP-forming, (EC 6.3.5.5), no gene assigned.
- L-Aspartate + Carbamoylphosphate → Phosphate + 2 H+ + N-Carbamoyl-L-aspartate in the cytosol. Carbamoyl-phosphate:L-aspartate carbamoyltransferase (EC 2.1.3.2), no gene assigned.
- H2O + S-Dihydroorotate ⇌ H+ + N-Carbamoyl-L-aspartate in the cytosol. (S)-Dihydroorotate amidohydrolase (EC 3.5.2.3), no gene assigned.
- H2O + UTP → PPi + UMP in the cytosol. Uridine triphosphate pyrophosphohydrolase (EC 3.6.1.8, 3.6.1.19), no gene assigned.
- NADH + H+ + Orotate → NAD + S-Dihydroorotate in the cytosol. (S)-Dihydroorotate:(acceptor) oxidoreductase (EC 1.3.1.14, 1.3.99.11, 1.3.3.2), no gene assigned.
- PRPP + Orotate → PPi + Orotidylic acid in the cytosol. Orotidine-5'-phosphate:pyrophosphate phosphoribosyltransferase (EC 2.4.2.10), no gene assigned.
- ATP + dTMP ⇌ ADP + dTDP in the cytosol. ATP:dTMP phosphotransferase (EC 2.7.4.12, 2.7.4.9), no gene assigned.
- H2O + Hydrouracil → H+ + 3-Ureidopropanoate in the cytosol. 5,6-Dihydrouracil amidohydrolase (EC 3.5.2.2), no gene assigned.
- H2O + 2 H+ + 3-Ureidopropanoate → CO2 + NH3 + beta-Alanine in the cytosol. N-Carbamoyl-beta-alanine amidohydrolase (EC 3.5.1.6), no gene assigned.
- H2O + Dihydrothymine → H+ + 3-Ureidoisobutyrate in the cytosol. 5,6-Dihydrothymine amidohydrolase (EC 3.5.2.2), no gene assigned.
- H2O + 2 H+ + 3-Ureidoisobutyrate → CO2 + NH3 + 3-Aminoisobutanoate in the cytosol. 3-Ureidoisobutyrate amidohydrolase (EC 3.5.1.6), no gene assigned.
- UTP + trdrd → H2O + dUTP + trdox in the cytosol. Ribonucleotide reductase: UTP (EC 1.17.4.2), no gene assigned.
- H2O + dUTP → PPi + dUMP in the cytosol. dUTP nucleotidohydrolase (EC 3.6.1.19, 3.6.1.23), no gene assigned.
- H2O + dUMP → Phosphate + H+ + Deoxyuridine in the cytosol. 5'-nucleotidase (dUMP) (EC 3.1.3.5, 3.1.3.5), no gene assigned.
- NADP + trdrd → NADPH + H+ + trdox in the cytosol. TRDR (EC 1.6.4.5, 1.8.1.9), no gene assigned.
- UDP + trdrd → H2O + dUDP + trdox in the cytosol. 2'-Deoxyuridine 5'-diphosphate:oxidized-thioredoxin (EC 1.17.4.1), no gene assigned.
- H2O + Malonuric acid → H+ + Urea + Malonate in the cytosol. 3-oxo-3-ureidopropanoate amidohydrolase (urea- and malonate-forming) (EC 3.5.1.95), no gene assigned.

Subsystem: Pyrimidine metabolism